One subsystem of AGORA2 Streptococcus pneumoniae GA13494, a genome-scale metabolic model of Streptococcus pneumoniae GA13494, version 2.01: 7 reactions and 6 genes.

1. 5aizc decarboxylase, EC 4.1.1.21
   5-amino-1-(5-phospho-D-ribosyl)imidazole-4-carboxylate + H+ -> 5-amino-1-(5-phospho-D-ribosyl)imidazole + CO2  (cytosol)
   Genes: (SPAR31_RS04640 and SPAR31_RS04645) or SPAR31_RS04645 or SPAR31_RS04640

2. Purine-Nucleoside Phosphorylase (Deoxyadenosine), EC 2.4.2.1
   2-deoxyadenosine + phosphate <-> 2-Deoxy-D-ribose 1-phosphate + Adenine  (cytosol)
   Genes: SPAR31_RS08165 or SPAR31_RS08180

3. Purine-Nucleoside Phosphorylase (Deoxyguanosine), EC 2.4.2.1, 2.4.2.4
   Deoxyguanosine + phosphate <-> 2-Deoxy-D-ribose 1-phosphate + Guanine  (cytosol)
   Genes: SPAR31_RS08165 or SPAR31_RS08180

4. Purine-Nucleoside Phosphorylase (Deoxyinosine), EC 2.4.2.1, 2.4.2.4
   Deoxyinosine + phosphate <-> 2-Deoxy-D-ribose 1-phosphate + Hypoxanthine  (cytosol)
   Genes: SPAR31_RS08165 or SPAR31_RS08180

5. Purine-Nucleoside Phosphorylase (Inosine), EC 2.4.2.1, 2.4.2.15
   Inosine + phosphate <-> Hypoxanthine + alpha-D-Ribose 1-phosphate  (cytosol)
   Genes: SPAR31_RS08165 or SPAR31_RS08180

6. Purine-Nucleoside Phosphorylase (Guanosine), EC 2.4.2.1, 2.4.2.15
   Guanosine + phosphate <-> Guanine + alpha-D-Ribose 1-phosphate  (cytosol)
   Genes: SPAR31_RS08165 or SPAR31_RS08180

7. xanthine phosphoribosyltransferase, EC 2.4.2.22, 2.4.2.8
   5-Phospho-alpha-D-ribose 1-diphosphate + Xanthine -> Diphosphate + Xanthosine 5-phosphate  (cytosol)
   Genes: SPAR31_RS13825 or SPAR31_RS14305

Genes: SPAR31_RS04640, SPAR31_RS04645, SPAR31_RS08165, SPAR31_RS08180, SPAR31_RS13825, SPAR31_RS14305

Subsystem: Purine catabolism